Pyruvate metabolism in Megamonas hypermegale ART12/1
Subsystem of 657316.3 (emmamglass/PATHGENN), a genome-scale metabolic model of Megamonas hypermegale ART12/1. It holds 8 reactions and 16 genes.
The model file names no subsystems; reactions are grouped by the subsystem or pathway that their identifiers have in BiGG, VMH, KEGG or MetaCyc, so a group may be only a fragment of its pathway.
The model names genes by KEGG entries, such as mhg:MHY_09880. These are probably homologs, not this organism's own genes.

1. Acylphosphatase, EC 3.6.1.7
   Acetylphosphate + H2O -> Phosphate + Acetate + H+  (cytosol)
   Genes: mhg:MHY_09880 or pecq:AD017_30410

2. Glyoxalase Ii, EC 3.1.2.6
   (R)-S-Lactoylglutathione + H2O <-> GSH + D-Lactate + H+  (cytosol)
   Genes: gsa:FOC50_02385 or mhg:MHY_08320 or ppn:Palpr_0624 or elim:B2M23_04670 or carc:NY10_1788

3. (R)-S-Lactoylglutathione methylglyoxal-lyase (isomerizing), EC 4.4.1.5
   (R)-S-Lactoylglutathione <-> 2-Oxopropanal + GSH  (cytosol)
   Genes: mmed:Mame_04769 or mfun:GXM21_12085

4. D-Lactate Dehydrogenase, EC 1.1.1.28
   NAD + D-Lactate <-> NADH + Pyruvate + H+  (cytosol)
   Genes: ebm:SG0102_13240

5. NTP:pyruvate O2-phosphotransferase, EC 2.7.1.40
   NTP + Pyruvate <-> NDP + Phosphoenolpyruvate + H+  (cytosol)
   Genes: mhg:MHY_27530

6. Pyruvate Formate Lyase, EC 2.3.1.54
   CoA + Pyruvate <-> Acetyl-CoA + Formate  (cytosol)
   Genes: mhg:MHY_14220 or mfun:GXM21_04355 or mfun:GXM21_03035

7. Acetyl-CoA hydrolase, EC 3.1.2.1
   H2O + Acetyl-CoA -> CoA + Acetate + H+  (cytosol)
   Genes: aex:Astex_0115

8. Oxaloacetate Carboxy-Lyase (Pyruvate-Forming), EC 1.1.1.38, 1.1.1.40, 4.1.1.112
   Oxaloacetate + H+ -> CO2 + Pyruvate  (cytosol)
   Genes: mhg:MHY_24950

Genes: mhg:MHY_09880, pecq:AD017_30410, mhg:MHY_27530, mhg:MHY_14220, mfun:GXM21_04355, mfun:GXM21_03035, gsa:FOC50_02385, mhg:MHY_08320, ppn:Palpr_0624, elim:B2M23_04670, carc:NY10_1788, ebm:SG0102_13240, mhg:MHY_24950, aex:Astex_0115, mmed:Mame_04769, mfun:GXM21_12085